Thiamine metabolism in Yersinia enterocolitica IP 10393
Subsystem of AGORA2 Yersinia enterocolitica IP 10393, a genome-scale metabolic model of Yersinia enterocolitica IP 10393, version 2.01. It holds 14 reactions and 21 genes.

1. 4-amino-5-hydroxymethyl-2-methylpyrimidine synthetase (AHMMPS)
   5-amino-1-(5-phospho-D-ribosyl)imidazole + Water => 4-Amino-5-hydroxymethyl-2-methylpyrimidine + glycolaldehyde + 0.5 O2 + hydrogenphosphate  (cytosol)
   Genes: D322_RS12230

2. hydroxymethylpyrimidine kinase (ATP) (HMPK1), EC 2.7.1.49
   4-Amino-5-hydroxymethyl-2-methylpyrimidine + ATP => 4-Amino-2-methyl-5-phosphomethylpyrimidine + ADP + proton  (cytosol)
   Genes: D322_RS17670

3. phosphomethylpyrimidine kinase (PMPK), EC 2.7.4.7
   4-Amino-2-methyl-5-phosphomethylpyrimidine + ATP => 2-Methyl-4-amino-5-hydroxymethylpyrimidine diphosphate + ADP  (cytosol)
   Genes: 1243181.3.228_18.peg

4. thiamine-phosphate diphosphorylase (TMPPP), EC 2.5.1.3
   2-Methyl-4-amino-5-hydroxymethylpyrimidine diphosphate + 4-Methyl-5-(2-phosphoethyl)-thiazole + proton => Diphosphate + Thiamin monophosphate  (cytosol)
   Genes: D322_RS12235

5. thiamine-phosphate kinase (TMPK), EC 2.7.4.16
   ATP + Thiamin monophosphate => ADP + Thiamine diphosphate  (cytosol)
   Genes: WP_005166506.1 or D322_RS06260

6. Thiamine-phosphate diphosphorylase (TMPPP_1)
   2-Methyl-4-amino-5-hydroxymethylpyrimidine diphosphate + 4-Methyl-5-[2-(phosphonooxy)ethyl]-1,3-thiazole-2-carboxylate + 2 proton <=> Carbon dioxide + Diphosphate + Thiamin monophosphate  (cytosol)
   Genes: 1243181.3.1449_5.peg

7. 4-amino-2-methyl-5-phosphomethylpyrimidine synthetase (AMPMS2)
   5-amino-1-(5-phospho-D-ribosyl)imidazole + Water + Nicotinamide adenine dinucleotide => 4-Amino-2-methyl-5-phosphomethylpyrimidine + 2 Formate + 3 proton + Nicotinamide adenine dinucleotide - reduced  (cytosol)

8. 4-amino-2-methyl-5-phosphomethylpyrimidine synthetase (AMPMS3)
   5-amino-1-(5-phospho-D-ribosyl)imidazole + S-Adenosyl-L-methionine => 4-Amino-2-methyl-5-phosphomethylpyrimidine + carbon monoxide + 5-Deoxyadenosine + Formate + 2 proton + L-methionine  (cytosol)
   Genes: 1243181.3.1450_16.peg

9. tRNA uracil 4-sulfurtransferase (THII)
   Adenylyl-[ThiS protein] + S-sulfanylcysteine-[IscS protein] + Nicotinamide adenine dinucleotide phosphate - reduced <=> AMP + HS-[IscS protein] + Nicotinamide adenine dinucleotide phosphate + Thiocarboxy-[ThiS protein]  (cytosol)
   Genes: 1243181.3.2835_15.peg

10. Thiazole synthase (DXYTST)
   1-deoxy-D-xylulose 5-phosphate + Iminoglycine + Thiocarboxy-[ThiS protein] <=> 2-[(2R,5Z)-2-Carboxy-4-methylthiazol-5(2H)-ylidene]ethyl phosphate + 2 Water + proton + [ThiS protein]  (cytosol)
   Genes: 1243181.3.1446.peg

11. thiazole phosphate synthesis (THZPSN)
   ATP + L-cysteine + 1-deoxy-D-xylulose 5-phosphate + L-tyrosine => 4-Hydroxy-benzyl alcohol + 4-Methyl-5-(2-phosphoethyl)-thiazole + L-alanine + AMP + Carbon dioxide + Water + proton + Diphosphate  (cytosol)
   Genes: unknown genes and WP_032899846.1 and D322_RS12245 and D322_RS12240 and D322_RS12250

12. thiamine kinase (TMK), EC 2.7.1.89
   ATP + Thiamin => ADP + proton + Thiamin monophosphate  (cytosol)
   Genes: (WP_005157990.1 or D322_RS09095) or WP_005157439.1

13. thiaminase (TMN), EC 3.5.99.2
   Water + Thiamin => 4-Amino-5-hydroxymethyl-2-methylpyrimidine + 4-Methyl-5-(2-hydroxyethyl)-thiazole + proton  (cytosol)
   Genes: D322_RS07020 or WP_005163359.1

14. hydroxyethylthiazole kinase (HETZK), EC 2.7.1.50
   4-Methyl-5-(2-hydroxyethyl)-thiazole + ATP => 4-Methyl-5-(2-phosphoethyl)-thiazole + ADP + proton  (cytosol)
   Genes: D322_RS04210 or WP_005157239.1

Genes: D322_RS12230, 1243181.3.1450_16.peg, 1243181.3.1446.peg, D322_RS04210, WP_005157239.1, D322_RS17670, 1243181.3.228_18.peg, 1243181.3.2835_15.peg, WP_032899846.1, D322_RS12245, D322_RS12240, D322_RS12250, WP_005157990.1, D322_RS09095, WP_005157439.1, D322_RS07020, WP_005163359.1, WP_005166506.1, D322_RS06260, D322_RS12235, 1243181.3.1449_5.peg